EMBL GEMs Morganella morganii subsp morganii KT: Lysine metabolism
Organism: Morganella morganii subsp morganii KT
8 reactions and 5 genes.
The model file names no subsystems; reactions are grouped by the subsystem or pathway that their identifiers have in BiGG, VMH, KEGG or MetaCyc, so a group may be only a fragment of its pathway.

1. D Lysine2 oxoglutarate aminotransferase
   2-Oxoglutarate + D-Lysine ⇌ D-Glutamate + 6-Amino-2-oxohexanoate  (cytosol)
   Genes: WP_015422420.1

2. D Lysinepyruvate aminotransferase
   Pyruvate + D-Lysine ⇌ D-Alanine + 6-Amino-2-oxohexanoate  (cytosol)
   Genes: WP_015422420.1

3. Lysine oxygenase, EC 1.13.12.2
   L-Lysine + O2 → CO2 + H+ + H2O + 5-Aminopentanamide  (cytosol)

4. APENTAMAH, EC 3.5.1.30
   H2O + 5-Aminopentanamide → 5-Aminopentanoate + Ammonia  (cytosol)
   Genes: WP_036416957.1

5. 5-aminopentanoate:2-oxoglutarate aminotransferase, EC 2.6.1.48
   2-Oxoglutarate + 5-Aminopentanoate ⇌ L-Glutamate + 5-Oxopentanoate  (cytosol)

6. Glutarate-semialdehyde:NAD+ oxidoreductase, EC 1.2.1.20
   H2O + NAD+ + 5-Oxopentanoate → 2 H+ + NADH + Glutarate  (cytosol)
   Genes: WP_004235583.1 or WP_004235925.1

7. Glutaryl-CoA synthetase, EC 6.2.1.6
   ATP + CoA + Glutarate → ADP + Phosphate + Glutaryl-CoA  (cytosol)
   Genes: WP_004235649.1

8. Glutaryl-CoA dehydrogenase (citosol), EC 1.3.99.7
   FAD + H+ + Glutaryl-CoA → Crotonoyl-CoA + CO2 + FADH2  (cytosol)